AGORA2 Enterococcus faecalis ERV116: Peptide metabolism
Organism: Enterococcus faecalis ERV116
18 reactions and 2 genes.

- L-alanyl-L-aspartate + H2O <-> L-alanine + L-aspartate in the cytosol. Hydrolysis of L-alanyl-L-aspartate (EC 3.4.11.23), encoded by HMPREF1329_RS07880 or HMPREF1329_RS18515.
- L-alanyl-L-glutamine + H2O <-> L-alanine + L-glutamine in the cytosol. Hydrolysis of L-alanyl-L-glutamine (EC 3.4.11.23), encoded by HMPREF1329_RS07880 or HMPREF1329_RS18515.
- L-alanyl-L-glutamate + H2O <-> L-alanine + L-glutamate in the cytosol. Hydrolysis of L-alanyl-L-glutamate (EC 3.4.11.23), encoded by HMPREF1329_RS07880 or HMPREF1329_RS18515.
- L-alanylglycine + H2O <-> L-alanine + Glycine in the cytosol. Hydrolysis of L-alanylglycine (EC 3.4.11.23), encoded by HMPREF1329_RS07880 or HMPREF1329_RS18515.
- L-alanyl-L-histidine + H2O <-> L-alanine + L-histidine in the cytosol. Hydrolysis of L-alanyl-L-histidine (EC 3.4.11.23), encoded by HMPREF1329_RS07880 or HMPREF1329_RS18515.
- L-alanyl-L-leucine + H2O <-> L-alanine + L-leucine in the cytosol. Hydrolysis of L-alanyl-L-leucine (EC 3.4.11.23), encoded by HMPREF1329_RS07880 or HMPREF1329_RS18515.
- L-alanyl-L-threonine + H2O <-> L-alanine + L-threonine in the cytosol. Hydrolysis of L-alanyl-L-threonine (EC 3.4.11.23), encoded by HMPREF1329_RS07880 or HMPREF1329_RS18515.
- H2O + L-methionyl-L-alanine <-> L-alanine + L-methionine in the cytosol. Hydrolysis of L-methionyl-L-alanine (EC 3.4.11.23), encoded by HMPREF1329_RS07880 or HMPREF1329_RS18515.
- Glycyl-L-methionine + H2O <-> Glycine + L-methionine in the cytosol. Hydrolysis of Glycyl-L-methionine (EC 3.4.11.23), encoded by HMPREF1329_RS07880 or HMPREF1329_RS18515.
- Glycyl-L-asparagine + H2O <-> L-asparagine + Glycine in the cytosol. Hydrolysis of Glycyl-L-asparagine (EC 3.4.11.23), encoded by HMPREF1329_RS07880 or HMPREF1329_RS18515.
- Glycyl-L-aspartate + H2O <-> L-aspartate + Glycine in the cytosol. Hydrolysis of Glycyl-L-aspartate (EC 3.4.11.23), encoded by HMPREF1329_RS07880 or HMPREF1329_RS18515.
- Glycyl-L-glutamine + H2O <-> L-glutamine + Glycine in the cytosol. Hydrolysis of Glycyl-L-glutamine (EC 3.4.11.23), encoded by HMPREF1329_RS07880 or HMPREF1329_RS18515.
- Glycyl-L-glutamate + H2O <-> L-glutamate + Glycine in the cytosol. Hydrolysis of Glycyl-L-glutamate (EC 3.4.11.23), encoded by HMPREF1329_RS07880 or HMPREF1329_RS18515.
- Glycylleucine + H2O <-> Glycine + L-leucine in the cytosol. Hydrolysis of Glycylleucine (EC 3.4.11.2), encoded by HMPREF1329_RS07880 or HMPREF1329_RS18515.
- Glycylphenylalanine + H2O <-> Glycine + L-phenylalanine in the cytosol. Hydrolysis of Glycylphenylalanine (EC 3.4.11.2), encoded by HMPREF1329_RS07880 or HMPREF1329_RS18515.
- Glycylproline + H2O <-> Glycine + L-proline in the cytosol. Hydrolysis of Prolylglycine (EC 3.4.13.18), encoded by HMPREF1329_RS07880 or HMPREF1329_RS18515.
- Glycyl-L-tyrosine + H2O <-> Glycine + L-tyrosine in the cytosol. Hydrolysis of Glycyl-L-tyrosine (EC 3.4.11.23), encoded by HMPREF1329_RS07880 or HMPREF1329_RS18515.
- Gly-Cys + H2O -> L-cysteine + Glycine in the cytosol. Gly-Cys aminopeptidase, encoded by HMPREF1329_RS07880 or HMPREF1329_RS18515.